filtered-Reactions.tbl (DriesClose/Validation-PaRMMoSaHN): L-methionine degradation III
Organism: an organism or community that the file does not name
17 reactions and 5 genes.

- NAD + Ethanol <=> H+ + NADH + Acetaldehyde in the cytosol. Ethanol:NAD+ oxidoreductase (EC 1.1.1.1), encoded by KDHFCO_12640. KEGG R00754; MetaNetX MNXR95725.
- NAD + Glycerol <=> H+ + NADH + D-Glyceraldehyde in the cytosol. Glycerol:NAD+ oxidoreductase (EC 1.1.1.1), encoded by KDHFCO_01455 or KDHFCO_01865 or KDHFCO_06540 or KDHFCO_10675 or KDHFCO_12640. KEGG R01036; MetaNetX MNXR95709.
- NAD + Retinol <=> H+ + NADH + Retinal in the cytosol. Retinol:NAD+ oxidoreductase (EC 1.1.1.1), encoded by KDHFCO_12640. KEGG R02124; MetaNetX MNXR103439.
- H+ + NADH + Propanal <=> NAD + Optal in the cytosol. Propane-1,3-diol:NAD+ 1-oxidoreductase (EC 1.1.1.1), encoded by KDHFCO_12640. KEGG R02377; MetaNetX MNXR95727.
- NAD + 2-phenylethanol <=> H+ + NADH + alpha-Tolualdehyde in the cytosol. Phenylethylalcohol:NAD+ oxidoreductase (EC 1.1.1.1), encoded by KDHFCO_12640. KEGG R02611; MetaNetX MNXR95722.
- NAD + Tyrosol <=> H+ + NADH + 4-Hydroxyphenylacetaldehyde in the cytosol. 4-Hydroxyphenylethanol:NAD+ oxidoreductase (EC 1.1.1.1), encoded by KDHFCO_12640. KEGG R04304; MetaNetX MNXR108795.
- NAD + 5beta-Cholestane-3alpha,7alpha,26-triol <=> H+ + NADH + 3alpha,7alpha-Dihydroxy-5beta-cholestan-26-al in the cytosol. rxn03282 (EC 1.1.1.1), encoded by KDHFCO_12640. KEGG R04805; MetaNetX MNXR109129.
- NAD + 3,4-Dihydroxyphenylethyleneglycol <=> H+ + NADH + 3,4-Dihydroxymandelaldehyde in the cytosol. 3,4-Dihydroxyphenylethyleneglycol:NAD+ oxidoreductase (EC 1.1.1.1), encoded by KDHFCO_12640. KEGG R04880; MetaNetX MNXR94833.
- NAD + Isoamyl alcohol <=> H+ + NADH + 3-Methylbutanal in the cytosol. 3-Methylbutanol:NAD(P) oxidoreductase (EC 1.1.1.1), encoded by KDHFCO_12640. MetaNetX MNXR95720.
- NAD + 1-Naphthalenemethanol <=> H+ + NADH + 1-Naphthaldehyde in the cytosol. 1-hydroxymethylnaphthalene:NAD+ oxidoreductase (EC 1.1.1.1), encoded by KDHFCO_12640. KEGG R06917; MetaNetX MNXR110642.
- NAD + (2-Naphthyl)methanol <=> H+ + NADH + 2-Naphthaldehyde in the cytosol. (2-naphthyl)methanol:NAD+ oxidoreductase (EC 1.1.1.1), encoded by KDHFCO_12640. KEGG R06927; MetaNetX MNXR110652.
- H+ + NADH + Chloral hydrate => H2O + NAD + Trichloroethanol in the cytosol. Trichloroethanol:NAD+ oxidoreductase (EC 1.1.1.1), encoded by KDHFCO_12640. KEGG R07105; MetaNetX MNXR110813.
- H+ + NADH + Aldophosphamide <=> NAD + Alcophosphamide in the cytosol. alcophosphamide:NAD+ oxidoreductase (EC 1.1.1.1), encoded by KDHFCO_12640. KEGG R08281; MetaNetX MNXR111836.
- NAD + 2-Phenyl-1,3-propanediol monocarbamate <=> H+ + NADH + 3-Carbamoyl-2-phenylpropionaldehyde in the cytosol. 2-phenyl-1,3-propanediol monocarbamate:NAD+ oxidoreductase (EC 1.1.1.1), encoded by KDHFCO_12640. KEGG R08306; MetaNetX MNXR111858.
- NAD + 4-Hydroxy-5-phenyltetrahydro-1,3-oxazin-2-one <=> H+ + NADH + 5-Phenyl-1,3-oxazinane-2,4-dione in the cytosol. 4-hydroxy-5-phenyltetrahydro-1,3-oxazin-2-one:NAD+ oxidoreductase (EC 1.1.1.1), encoded by KDHFCO_12640. KEGG R08310; MetaNetX MNXR111862.
- NAD + trans-3-Chloro-2-propene-1-ol <=> H+ + NADH + 3-Chloroallyl aldehyde in the cytosol. trans-3-Chloro-2-propene-1-ol:NAD+ oxidoreductase (EC 1.1.1.1), encoded by KDHFCO_12640. KEGG R05233; MetaNetX MNXR109409.
- NAD + cis-3-Chloro-2-propene-1-ol <=> H+ + NADH + cis-3-Chloroallyl aldehyde in the cytosol. cis-3-Chloro-2-propene-1-ol:NAD+ oxidoreductase (EC 1.1.1.1), encoded by KDHFCO_12640. KEGG R05234; MetaNetX MNXR109410.